SRR22360821_bin.11 (ParkinsonLab/Chicken_microbiome): L-lysine biosynthesis I
Organism: an organism or community that the file does not name
8 reactions and 5 genes.

- ATP + L-Aspartate ⇌ ADP + 4-Phospho-L-aspartate in the cytosol. ATP:L-aspartate 4-phosphotransferase (EC 2.7.2.4), encoded by k141_10042_1360_47.
- NADP + Phosphate + L-Aspartate4-semialdehyde ⇌ H+ + NADPH + 4-Phospho-L-aspartate in the cytosol. L-Aspartate-4-semialdehyde:NADP+ oxidoreductase (phosphorylating) (EC 1.2.1.11), no gene assigned.
- Pyruvate + L-Aspartate4-semialdehyde → H+ + H2O + (2S,4S)-4-Hydroxy-2,3,4,5-tetrahydrodipicolinate in the cytosol. L-Aspartate-4-semialdehyde hydro-lyase (adding pyruvate and cyclizing) (EC 4.3.3.7, 4.2.1.52), encoded by k141_68588_1419_544.
- H+ + NADH + (2S,4S)-4-Hydroxy-2,3,4,5-tetrahydrodipicolinate → H2O + NAD + tetrahydrodipicolinate in the cytosol. 2,3,4,5-Tetrahydrodipicolinate:NAD+ oxidoreductase (EC 1.17.1.8, 1.3.1.26), no gene assigned.
- H+ + NADPH + (2S,4S)-4-Hydroxy-2,3,4,5-tetrahydrodipicolinate → H2O + NADP + tetrahydrodipicolinate in the cytosol. 2,3,4,5-Tetrahydrodipicolinate:NADP+ oxidoreductase (EC 1.17.1.8, 1.3.1.26), no gene assigned.
- LL-2,6-Diaminopimelate ⇌ meso-2,6-Diaminopimelate in the cytosol. LL-2,6-Diaminoheptanedioate 2-epimerase (EC 5.1.1.7), encoded by k141_114174_1737_2558.
- H+ + meso-2,6-Diaminopimelate → CO2 + L-Lysine in the cytosol. meso-2,6-diaminoheptanedioate carboxy-lyase (L-lysine-forming) (EC 4.1.1.20), encoded by k141_23770_2021_3325.
- 2-Oxoglutarate + N-Succinyl-L-2,6-diaminopimelate ⇌ L-Glutamate + N-Succinyl-L-2-amino-6-oxopimelate in the cytosol. N-Succinyl-L-2,6-diaminoheptanedioate:2-oxoglutarate amino-transferase (EC 2.6.1.17), encoded by k141_43315_1094_24.

Genes: k141_23770_2021_3325, k141_10042_1360_47, k141_68588_1419_544, k141_114174_1737_2558, k141_43315_1094_24